De Novo Triacylglycerol Biosynthesis TG(15:0/20:1(11Z)/22:5(7Z,10Z,13Z,16Z,19Z)) (SMP0017224, PW018099)

Organism: Homo sapiens
Category: Metabolic

Description:
A triglyceride (TG, triacylglycerol, TAG, or triacylglyceride) is an ester derived from glycerol and three fatty acids. Triglycerides are the main constituents of body fat in humans and other animals, as well as vegetable fat. They are also present in the blood to enable the bidirectional transference of adipose fat and blood glucose from the liver, and are a major component of human skin oils. (Wikipedia) De novo biosynthesis of triglycerides is also known as the phosphatidic acid pathway, and it is mainly associated with the liver and adipose tissue. All membrane-localized enzymes are coloured dark green in the image. First, dihydroxyacetone phosphate (or glycerone phosphate) from glycolysis is used by the cytosolic enzyme glycerol-3-phosphate dehydrogenase [NAD(+)] to synthesize sn-glycerol 3-phosphate. Second, the mitochondrial outer membrane enzyme glycerol-3-phosphate acyltransferase esterifies an acyl-group to the sn-1 position of sn-glycerol 3-phosphate to form 1-acyl-sn-glycerol 3-phosphate (lysophosphatidic acid or LPA). The next three steps are localized to the endoplasmic reticulum membrane. The enzyme 1-acyl-sn-glycerol-3-phosphate acyltransferase converts LPA into phosphatidic acid (1,2-diacyl-sn-glycerol 3-phosphate) by esterifying an acyl-group to the sn-2 position of the glycerol backbone. Next, magnesium-dependent phosphatidate phosphatase catalyzes the conversion of phosphatidic acid into diacylglycerol. Last, the enzyme diacylglycerol O-acyltransferase synthesizes triacylglycerol from diacylglycerol and a fatty acyl-CoA.

Proteins:
Glycerol-3-phosphate acyltransferase 1, mitochondrial (GPAM, Q9HCL2); Glycerol-3-phosphate dehydrogenase [NAD(+)], cytoplasmic (GPD1, P21695); 1-acyl-sn-glycerol-3-phosphate acyltransferase alpha (AGPAT1, Q99943); Diacylglycerol O-acyltransferase 1 (DGAT1, O75907); Phosphatidate phosphatase LPIN1 (LPIN1, Q14693)

Metabolites:
Clupanodonoyl-CoA; Coenzyme A; DG(15:0/20:1(11Z)/0:0); Dihydroxyacetone phosphate; Glycerol 3-phosphate; Gondoyl-CoA; Hydrogen Ion; LPA(15:0/0:0); NAD; NADH; PA(15:0/20:1(11Z)); Pentadecanoyl-CoA; Phosphate; TG(15:0/20:1(11Z)/22:5(7Z,10Z,13Z,16Z,19Z)); Water

Reactions:
1. NADH + Dihydroxyacetone phosphate + Hydrogen Ion => NAD + Glycerol 3-phosphate; enzyme: Glycerol-3-phosphate dehydrogenase [NAD(+)], cytoplasmic (GPD1)
2. Pentadecanoyl-CoA + Glycerol 3-phosphate => Coenzyme A + LPA(15:0/0:0); enzyme: Glycerol-3-phosphate acyltransferase 1, mitochondrial (GPAM)
3. Gondoyl-CoA + LPA(15:0/0:0) => Coenzyme A + PA(15:0/20:1(11Z)); enzyme: 1-acyl-sn-glycerol-3-phosphate acyltransferase alpha (AGPAT1)
4. Water + PA(15:0/20:1(11Z)) => DG(15:0/20:1(11Z)/0:0) + Phosphate; enzyme: Phosphatidate phosphatase LPIN1 (LPIN1)
5. Clupanodonoyl-CoA + DG(15:0/20:1(11Z)/0:0) => Coenzyme A + TG(15:0/20:1(11Z)/22:5(7Z,10Z,13Z,16Z,19Z)); enzyme: Diacylglycerol O-acyltransferase 1 (DGAT1)

Linked pathways:
Glycolysis via Dihydroxyacetone phosphate

References:
PMID 18238778, PMID 21873652, PMID 16214399, PMID 8944226, PMID 24549054, PMID 7772607, PMID 14702039, PMID 17974005